Pathway: Histidine metabolism - Salmonella enterica subsp. enterica serovar Paratyphi B
KEGG pathway spq00340
Organism: Salmonella enterica subsp. enterica serovar Paratyphi B (Prokaryotes > Bacteria > Enterobacteria > Salmonella)
The steps and any description are KEGG's general ones. This genome's genes are matched to them by orthology.
Class: Metabolism > Amino acid metabolism

Histidine biosynthesis, PRPP => histidine (module M00026, complete in this genome)
1. 5-Phospho-alpha-D-ribose 1-diphosphate <=> 1-(5-Phospho-D-ribosyl)-ATP. 1-(5-Phospho-D-ribosyl)-ATP + Diphosphate <=> ATP + 5-Phospho-alpha-D-ribose 1-diphosphate (R01071, EC 2.4.2.17). Catalysed by ATP phosphoribosyltransferase: SPAB_00962.
2. 1-(5-Phospho-D-ribosyl)-ATP => Phosphoribosyl-AMP. 1-(5-Phospho-D-ribosyl)-ATP + H2O <=> Phosphoribosyl-AMP + Diphosphate (R04035, EC 3.6.1.31). Catalysed by phosphoribosyl-AMP cyclohydrolase / phosphoribosyl-ATP pyrophosphohydrolase: SPAB_00955.
3. Phosphoribosyl-AMP => 5-(5-Phospho-D-ribosylaminoformimino)-1-(5-phosphoribosyl)-imidazole-4-carboxamide. Phosphoribosyl-AMP + H2O <=> 5-(5-Phospho-D-ribosylaminoformimino)-1-(5-phosphoribosyl)-imidazole-4-carboxamide (R04037, EC 3.5.4.19). Catalysed by phosphoribosyl-AMP cyclohydrolase / phosphoribosyl-ATP pyrophosphohydrolase: SPAB_00955.
4. 5-(5-Phospho-D-ribosylaminoformimino)-1-(5-phosphoribosyl)-imidazole-4-carboxamide <=> N-(5'-Phospho-D-1'-ribulosylformimino)-5-amino-1-(5''-phospho-D-ribosyl)-4-imidazolecarboxamide (R04640, EC 5.3.1.16). Catalysed by phosphoribosylformimino-5-aminoimidazole carboxamide ribotide isomerase: SPAB_00957.
5. N-(5'-Phospho-D-1'-ribulosylformimino)-5-amino-1-(5''-phospho-D-ribosyl)-4-imidazolecarboxamide => D-erythro-1-(Imidazol-4-yl)glycerol 3-phosphate. N-(5'-Phospho-D-1'-ribulosylformimino)-5-amino-1-(5''-phospho-D-ribosyl)-4-imidazolecarboxamide + L-Glutamine <=> D-erythro-1-(Imidazol-4-yl)glycerol 3-phosphate + 1-(5'-Phosphoribosyl)-5-amino-4-imidazolecarboxamide + L-Glutamate (R04558, EC 4.3.2.10). Catalysed by imidazole glycerol-phosphate synthase subunit HisF: SPAB_00956; imidazole glycerol-phosphate synthase subunit HisH: SPAB_00958.
6. D-erythro-1-(Imidazol-4-yl)glycerol 3-phosphate => 3-(Imidazol-4-yl)-2-oxopropyl phosphate. D-erythro-1-(Imidazol-4-yl)glycerol 3-phosphate <=> 3-(Imidazol-4-yl)-2-oxopropyl phosphate + H2O (R03457, EC 4.2.1.19). Catalysed by imidazoleglycerol-phosphate dehydratase / histidinol-phosphatase: SPAB_00959.
7. 3-(Imidazol-4-yl)-2-oxopropyl phosphate <=> L-Histidinol phosphate. L-Histidinol phosphate + 2-Oxoglutarate <=> 3-(Imidazol-4-yl)-2-oxopropyl phosphate + L-Glutamate (R03243, EC 2.6.1.9). Catalysed by histidinol-phosphate aminotransferase: SPAB_00960.
8. L-Histidinol phosphate => L-Histidinol. L-Histidinol phosphate + H2O <=> L-Histidinol + Orthophosphate (R03013, EC 3.1.3.15). Catalysed by imidazoleglycerol-phosphate dehydratase / histidinol-phosphatase: SPAB_00959.
9. L-Histidinol => L-Histidinal. L-Histidinol + NAD+ <=> L-Histidinal + NADH + H+ (R03012, EC 1.1.1.23). Catalysed by histidinol dehydrogenase: SPAB_00961.
10. L-Histidinal => L-Histidine. L-Histidinal + H2O + NAD+ <=> L-Histidine + NADH + H+ (R01163, EC 1.1.1.23). Catalysed by histidinol dehydrogenase: SPAB_00961.

Histidine degradation, histidine => N-formiminoglutamate => glutamate (module M00045, complete in this genome)
1. L-Histidine => Urocanate. L-Histidine <=> Urocanate + Ammonia (R01168, EC 4.3.1.3). Catalysed by histidine ammonia-lyase: SPAB_02728.
2. Urocanate => 4-Imidazolone-5-propanoate. 4-Imidazolone-5-propanoate <=> Urocanate + H2O (R02914, EC 4.2.1.49). Catalysed by urocanate hydratase: SPAB_02729.
3. 4-Imidazolone-5-propanoate => N-Formimino-L-glutamate. 4-Imidazolone-5-propanoate + H2O <=> N-Formimino-L-glutamate (R02288, EC 3.5.2.7). Catalysed by imidazolonepropionase: SPAB_02732.
4. N-Formimino-L-glutamate => N-Formyl-L-glutamate. Reaction R02286. No gene is listed for this step.
5. N-Formyl-L-glutamate => L-Glutamate. Reaction R00525. No gene is listed for this step.
* Alternative to steps 4-5: N-Formimino-L-glutamate => L-Glutamate. N-Formimino-L-glutamate + H2O <=> L-Glutamate + Formamide (R02285, EC 3.5.3.8). Catalysed by formiminoglutamase: SPAB_02731.

Further reactions
* L-Glutamate + L-Cysteine => gamma-L-Glutamyl-L-cysteine. ATP + L-Glutamate + L-Cysteine <=> ADP + Orthophosphate + gamma-L-Glutamyl-L-cysteine (R00894, EC 6.3.2.2). Catalysed by glutamate---cysteine ligase: SPAB_03503.

Modules complete in this genome
* Histidine biosynthesis, PRPP => histidine (M00026)
* Histidine degradation, histidine => N-formiminoglutamate => glutamate (M00045)
